Lysine metabolism in an organism or community that the file does not name
Subsystem of lane122s000520_bin.1.p (franciscozorrilla/soil_auxo), a genome-scale metabolic model of an organism or community that the file does not name. It holds 5 reactions and 5 genes.
The model file names no subsystems; reactions are grouped by the subsystem or pathway that their identifiers have in BiGG, VMH, KEGG or MetaCyc, so a group may be only a fragment of its pathway.

- 1,5-Diaminopentane + 2-Oxoglutarate => L-Glutamate + H2O + H+ + Piperideine in the cytosol. Cadaverine aminotranferase, no gene assigned.
- 5-Aminopentanoate + 2-Oxoglutarate <=> L-Glutamate + 5-Oxopentanoate in the cytosol. 5-aminopentanoate:2-oxoglutarate aminotransferase (EC 2.6.1.48), encoded by NODE_26_length_72326_cov_17_793603_69.
- H2O + NAD+ + 5-Oxopentanoate <=> Glutarate + 2 H+ + NADH in the cytosol. Glutarate-semialdehyde:NAD+ oxidoreductase (EC 1.2.1.20), encoded by NODE_15_length_107635_cov_22_937606_44 or NODE_65_length_21357_cov_30_159680_10.
- ATP + CoA + Glutarate => ADP + Glutaryl-CoA mitochondria + Phosphate in the cytosol. Glutaryl-CoA synthetase (EC 6.2.1.6), encoded by NODE_24_length_73128_cov_31_136945_41.
- 2 H2O + NAD+ + Piperideine => 5-Aminopentanoate + H+ + NADH in the cytosol. Piperideine dehydrogenase (EC 1.5.1), encoded by NODE_56_length_27632_cov_11_543350_21.